One subsystem of cglutamicum_growth_product_cost (HamedRst/GEM-engine), a genome-scale metabolic model of Corynebacterium glutamicum ATCC 13032: 3 reactions and 7 genes.

reaction | equation | compartment | EC | gene rule | PMID
Manganese transport via ABC system | ATP [cytosol] + Mn2+ [extracellular space] + H2O [cytosol] → Phosphate [cytosol] + Mn2+ [cytosol] + H+ [cytosol] + ADP [cytosol] | several | 3.6.3.35 | lcl_NC_006958_1_prot_WP_011015261_1_2508 or (lcl_NC_006958_1_prot_WP_011013330_1_29 and lcl_NC_006958_1_prot_WP_011014319_1_1337 and lcl_NC_006958_1_prot_WP_011015260_1_2507) | -
NAD diphosphatase | Nicotinamide adenine dinucleotide + H2O → AMP + 2 H+ + NMN | cytosol | 3.6.1.9, 3.6.1.22 | lcl_NC_006958_1_prot_WP_011013881_1_754 or lcl_NC_006958_1_prot_WP_011014227_1_1208 | -
Zinc transport via ABC system | ATP [cytosol] + H2O [cytosol] + Zinc [extracellular space] → H+ [cytosol] + Zinc [cytosol] + ADP [cytosol] + Phosphate [cytosol] | several | 3.6.3.5 | lcl_NC_006958_1_prot_WP_011014351_1_1380 or lcl_NC_006958_1_prot_WP_011015261_1_2508 or (lcl_NC_006958_1_prot_WP_011013330_1_29 and lcl_NC_006958_1_prot_WP_011014319_1_1337 and lcl_NC_006958_1_prot_WP_011015260_1_2507) | -

Genes: lcl_NC_006958_1_prot_WP_011015261_1_2508, lcl_NC_006958_1_prot_WP_011013330_1_29, lcl_NC_006958_1_prot_WP_011014319_1_1337, lcl_NC_006958_1_prot_WP_011015260_1_2507, lcl_NC_006958_1_prot_WP_011013881_1_754, lcl_NC_006958_1_prot_WP_011014227_1_1208, lcl_NC_006958_1_prot_WP_011014351_1_1380

Subsystem: G cgb03420